Rhodosporidium toruloides-GEM_v1.3.0 (ranaabarghout/kinGEMs): Steroid biosynthesis
Organism: Rhodotorula toruloides NP11
31 reactions and 16 genes.
The model file names no subsystems; reactions are grouped by the subsystem or pathway that their identifiers have in BiGG, VMH, KEGG or MetaCyc, so a group may be only a fragment of its pathway.

1. acyl-CoA:sterol acyltransferase (oleoyl-CoA:episterol), ER membrane (r_0126), EC 2.3.1.26
   oleoyl-CoA + episterol → CoA + episteryl oleate  (endoplasmic reticulum membrane)
   Genes: RHTO_00726
   Note: Included by getModelFromHomology

2. acyl-CoA:sterol acyltransferase (oleoyl-CoA:ergosterol), ER membrane (r_0127), EC 2.3.1.26
   oleoyl-CoA + ergosterol → CoA + ergosteryl oleate  (endoplasmic reticulum membrane)
   Genes: RHTO_00726
   Note: Included by getModelFromHomology

3. acyl-CoA:sterol acyltransferase (oleoyl-CoA:fecosterol), ER membrane (r_0128), EC 2.3.1.26
   oleoyl-CoA + fecosterol → CoA + fecosteryl oleate  (endoplasmic reticulum membrane)
   Genes: RHTO_00726
   Note: Included by getModelFromHomology

4. acyl-CoA:sterol acyltransferase (oleoyl-CoA:lanosterol), ER membrane (r_0129), EC 2.3.1.26
   oleoyl-CoA + lanosterol → CoA + lanosteryl oleate  (endoplasmic reticulum membrane)
   Genes: RHTO_00726
   Note: Included by getModelFromHomology

5. acyl-CoA:sterol acyltransferase (oleoyl-CoA:zymosterol), ER membrane (r_0130), EC 2.3.1.26
   oleoyl-CoA + zymosterol → CoA + zymosteryl oleate  (endoplasmic reticulum membrane)
   Genes: RHTO_00726
   Note: Included by getModelFromHomology

6. acyl-CoA:sterol acyltransferase (palmitoleoyl-CoA:episterol), ER membrane (r_0131), EC 2.3.1.26
   palmitoleoyl-CoA(4-) + episterol → CoA + episteryl palmitoleate  (endoplasmic reticulum membrane)
   Genes: RHTO_00726
   Note: Included by getModelFromHomology

7. acyl-CoA:sterol acyltransferase (palmitoleoyl-CoA:ergosterol), ER membrane (r_0132), EC 2.3.1.26
   palmitoleoyl-CoA(4-) + ergosterol → CoA + ergosteryl palmitoleate  (endoplasmic reticulum membrane)
   Genes: RHTO_00726
   Note: Included by getModelFromHomology

8. acyl-CoA:sterol acyltransferase (palmitoleoyl-CoA:fecosterol), ER membrane (r_0133), EC 2.3.1.26
   palmitoleoyl-CoA(4-) + fecosterol → CoA + fecosteryl palmitoleate  (endoplasmic reticulum membrane)
   Genes: RHTO_00726
   Note: Included by getModelFromHomology

9. acyl-CoA:sterol acyltransferase (palmitoleoyl-CoA:lanosterol), ER membrane (r_0134), EC 2.3.1.26
   palmitoleoyl-CoA(4-) + lanosterol → CoA + lanosteryl palmitoleate  (endoplasmic reticulum membrane)
   Genes: RHTO_00726
   Note: Included by getModelFromHomology

10. acyl-CoA:sterol acyltransferase (palmitoleoyl-CoA:zymosterol), ER membrane (r_0135), EC 2.3.1.26
   palmitoleoyl-CoA(4-) + zymosterol → CoA + zymosteryl palmitoleate  (endoplasmic reticulum membrane)
   Genes: RHTO_00726
   Note: Included by getModelFromHomology

11. C-s24 sterol reductase (r_0244), EC 1.3.1.71
   ergosta-5,7,22,24(28)-tetraen-3beta-ol + H+ + NADPH → ergosterol + NADP(+)  (endoplasmic reticulum)
   Genes: RHTO_07628
   Note: Included by getModelFromHomology

12. lanosterol synthase (r_0698), EC 5.4.99.7
   (S)-2,3-epoxysqualene → lanosterol  (cytoplasm)
   Genes: RHTO_04192
   Note: Included by getModelFromHomology

13. cytochrome P450 lanosterol 14-alpha-demethylase (NADP) (r_0317), EC 1.14.13.70, 1.6.2.4
   2 H+ + lanosterol + 3 NADPH + 3 oxygen → 4,4-dimethyl-5alpha-cholesta-8,14,24-trien-3beta-ol + formate + 4 H2O + 3 NADP(+)  (cytoplasm)
   Genes: RHTO_03865 and RHTO_06309
   Note: Included by getModelFromHomology

14. C-14 sterol reductase (r_0231), EC 1.3.1.70
   4,4-dimethyl-5alpha-cholesta-8,14,24-trien-3beta-ol + H+ + NADPH → 14-demethyllanosterol + NADP(+)  (cytoplasm)
   Genes: RHTO_02033
   Note: Included by getModelFromHomology

15. C-4 sterol methyl oxidase (4,4-dimethylzymosterol) (r_0241), EC 1.14.13.72
   14-demethyllanosterol + 3 H+ + 3 NADPH + 3 oxygen → 4beta-methylzymosterol-4alpha-carboxylic acid + 4 H2O + 3 NADP(+)  (cytoplasm)
   Genes: RHTO_02642
   Note: Included by getModelFromHomology

16. C-3 sterol dehydrogenase (4-methylzymosterol) (r_0235), EC 1.1.1.170
   4beta-methylzymosterol-4alpha-carboxylic acid + NAD → 3-dehydro-4-methylzymosterol + CO2 + H+ + NADH  (cytoplasm)
   Genes: RHTO_05176
   Note: Included by getModelFromHomology

17. C-3 sterol keto reductase (4-methylzymosterol) (r_0236), EC 1.1.1.270
   3-dehydro-4-methylzymosterol + H+ + NADPH → 4alpha-methylzymosterol + NADP(+)  (cytoplasm)
   Genes: RHTO_07171
   Note: Identified by MENECO to produce biomass components

18. C-4 methyl sterol oxidase (r_0238), EC 1.14.13.72
   4alpha-methylzymosterol + H+ + NADPH + oxygen → H2O + NADP(+) + zymosterol intermediate 1a  (cytoplasm)
   Genes: RHTO_02642
   Note: Included by getModelFromHomology

19. C-3 sterol dehydrogenase (r_0234), EC 1.1.1.170
   NADP(+) + zymosterol intermediate 1c → CO2 + H+ + NADPH + zymosterol intermediate 2  (cytoplasm)
   Genes: RHTO_05176
   Note: Included by getModelFromHomology

20. C-3 sterol keto reductase (zymosterol) (r_0237), EC 1.1.1.270
   H+ + NADPH + zymosterol intermediate 2 → NADP(+) + zymosterol  (cytoplasm)
   Genes: RHTO_07171
   Note: Identified by MENECO to produce biomass components

21. S-adenosyl-methionine delta-24-sterol-c-methyltransferase (r_0986), EC 2.1.1.41
   S-adenosyl-L-methionine + zymosterol → fecosterol + H+ + S-adenosyl-L-homocysteine  (cytoplasm)
   Genes: RHTO_00856
   Note: Included by getModelFromHomology

22. C-8 sterol isomerase (r_0243), EC 5.-.-.-
   fecosterol → episterol  (cytoplasm)
   Genes: RHTO_02709
   Note: Included by getModelFromHomology

23. C-5 sterol desaturase (r_0242), EC 1.14.19.20
   episterol + H+ + NADPH + oxygen → ergosta-5,7,24(28)-trien-3beta-ol + 2 H2O + NADP(+)  (cytoplasm)
   Genes: RHTO_05229
   Note: Included by getModelFromHomology

24. C-22 sterol desaturase (NADP) (r_0233), EC 1.14.19.41
   ergosta-5,7,24(28)-trien-3beta-ol + H+ + NADPH + oxygen → ergosta-5,7,22,24(28)-tetraen-3beta-ol + 2 H2O + NADP(+)  (cytoplasm)
   Genes: RHTO_01252
   Note: Included by getModelFromHomology

25. C-4 methyl sterol oxidase (r_0239), EC 1.14.13.72
   H+ + NADPH + oxygen + zymosterol intermediate 1a → 2 H2O + NADP(+) + zymosterol intermediate 1b  (cytoplasm)
   Genes: RHTO_02642
   Note: Included by getModelFromHomology

26. C-4 methyl sterol oxidase (r_0240), EC 1.14.13.72
   H+ + NADPH + oxygen + zymosterol intermediate 1b → H2O + NADP(+) + zymosterol intermediate 1c  (cytoplasm)
   Genes: RHTO_02642
   Note: Included by getModelFromHomology

27. squalene epoxidase (NAD) (r_1010), EC 1.14.14.17
   H+ + NADH + oxygen + squalene → (S)-2,3-epoxysqualene + H2O + NAD  (endoplasmic reticulum)
   Genes: RHTO_01745
   Note: Included by getModelFromHomology

28. squalene epoxidase (NADP) (r_1011), EC 1.14.14.17
   H+ + NADPH + oxygen + squalene → (S)-2,3-epoxysqualene + H2O + NADP(+)  (endoplasmic reticulum)
   Genes: RHTO_01745
   Note: Included by getModelFromHomology

29. squalene synthase (r_1012), EC 2.5.1.21
   2 farnesyl diphosphate + H+ + NADPH → 2 diphosphate + NADP(+) + squalene  (cytoplasm)
   Genes: RHTO_02590
   Note: Included by getModelFromHomology

30. ergosteryl ester hydrolase (16:1), lipid particle (r_3252), EC 3.1.1.13
   ergosteryl palmitoleate + H2O → ergosterol + H+ + palmitoleate  (lipid particle)
   Genes: RHTO_01062
   Note: Included by getModelFromHomology

31. ergosteryl ester hydrolase (18:1), lipid particle (r_3253), EC 3.1.1.13
   H2O + ergosteryl oleate → ergosterol + H+ + oleate  (lipid particle)
   Genes: RHTO_01062
   Note: Included by getModelFromHomology